1,5-anhydrofructose degradation in Enterococcus faecalis
Subsystem of KB1 (AGStecher/OMM12-Resource), a genome-scale metabolic model of Enterococcus faecalis. It holds 6 reactions and 2 genes.

reaction | equation | compartment | EC | gene rule | PMID
rxn00558_c0: D-glucose-6-phosphate aldose-ketose-isomerase | D-glucose-6-phosphate <=> D-fructose-6-phosphate | cytosol | 5.3.1.9 | QQR12115_1 | -
rxn00559_c0: D-mannose-6-phosphate aldose-ketose-isomerase | D-mannose-6-phosphate <=> D-fructose-6-phosphate | cytosol | 5.3.1.8 | QQR12916_1 | -
rxn02380_c0: beta-D-Glucose 6-phosphate ketol-isomerase | beta-D-Glucose 6-phosphate <=> D-fructose-6-phosphate | cytosol | 5.3.1.9 | QQR12115_1 | -
rxn01977_c0: alpha-D-Glucose 6-phosphate ketol-isomerase | D-glucose-6-phosphate <=> beta-D-Glucose 6-phosphate | cytosol | 5.3.1.9 | QQR12115_1 | -
rxn15270_c0: D-mannose-6-phosphate aldose-ketose-isomerase | D-mannose-6-phosphate <=> 6-O-phosphonato-beta-D-fructofuranose | cytosol | 5.3.1.8 | QQR12916_1 | -
rxn15364_c0: alpha-D-Glucose 6-phosphate ketol-isomerase | 6-O-phosphonato-alpha-D-glucopyranose <=> 6-O-phosphonato-beta-D-fructofuranose | cytosol | 5.3.1.9 | QQR12115_1 | -

Genes: QQR12115_1, QQR12916_1